One subsystem of Lactobacillus salivarius strain KLW002 (Tjmoutinho/Lactobacillus), a genome-scale metabolic model of Ligilactobacillus salivarius: 4 reactions and 4 genes.
The model file names no subsystems; reactions are grouped by the subsystem or pathway that their identifiers have in BiGG, VMH, KEGG or MetaCyc, so a group may be only a fragment of its pathway.

1. 2-phenylacetamide amidohydrolase, EC 3.5.1.4
   H2O + H+ + 2-Phenylacetamide <-> NH3 + PACT  (cytosol)
   Genes: 1624__SBML_DOT\SBML_DOT__peg_._368

2. acetaldehyde:NAD+ oxidoreductase (CoA-acetylating), EC 1.2.1.10
   NAD + CoA + Acetaldehyde <-> NADH + Acetyl-CoA + H+  (cytosol)
   Genes: 1624__SBML_DOT\SBML_DOT__peg_._1108

3. (S)-3-hydroxyacyl-CoA:NAD+ oxidoreductase, EC 1.1.1.157, 1.1.1.35
   NAD + 4 H+ + (3S)-3-Hydroxyadipyl-CoA <-> NADH + 3-Oxoadipyl-CoA  (cytosol)
   Genes: 1624__SBML_DOT\SBML_DOT__peg_._981 or 1624__SBML_DOT\SBML_DOT__peg_._981

4. L-Phenylalanine:2-oxoglutarate aminotransferase, EC 2.6.1.1, 2.6.1.5, 2.6.1.57
   2-Oxoglutarate + L-Phenylalanine <-> L-Glutamate + Phenylpyruvate  (cytosol)
   Genes: 1624__SBML_DOT\SBML_DOT__peg_._193

Genes: 1624__SBML_DOT\SBML_DOT__peg_._368, 1624__SBML_DOT\SBML_DOT__peg_._1108, 1624__SBML_DOT\SBML_DOT__peg_._981, 1624__SBML_DOT\SBML_DOT__peg_._193

Subsystem: Phenylalanine metabolism